Anaplerotic Reactions in an organism or community that the file does not name
Subsystem of bigg_universe (cdanielmachado/carveme), a genome-scale metabolic model of an organism or community that the file does not name. It holds 13 reactions.
The model file names no subsystems; reactions are grouped by the subsystem or pathway that their identifiers have in BiGG, VMH, KEGG or MetaCyc, so a group may be only a fragment of its pathway.

reaction | equation | compartment | EC | gene rule | PMID
Isocitrate lyase | Isocitrate <=> Glyoxylate + Succinate | cytosol | 4.1.3.1 | - | -
Malate synthase | Acetyl-CoA + Glyoxylate + H2O <=> Coenzyme A + H+ + L-Malate | cytosol | 2.3.3.9 | - | -
Malic enzyme (NAD) | L-Malate + Nicotinamide adenine dinucleotide <=> CO2 + Nicotinamide adenine dinucleotide - reduced + Pyruvate | cytosol | 1.1.1.38, 1.1.1.39 | - | -
Malic enzyme (NADP) | L-Malate + Nicotinamide adenine dinucleotide phosphate <=> CO2 + Nicotinamide adenine dinucleotide phosphate - reduced + Pyruvate | cytosol | 1.1.1.40 | - | -
Malate synthase | Acetyl-CoA + Glyoxylate + H2O <=> Coenzyme A + H+ + L-Malate | peroxisome/glyoxysome | 2.3.3.9 | - | -
2 methylcitrate synthase | H2O + Oxaloacetate + Propanoyl-CoA <=> 2-Methylcitrate + Coenzyme A + H+ | mitochondria | 2.3.3.5 | - | -
Aconitase  mitochondrial | 2-Methylcitrate <=> Methylisocitrate | mitochondria | - | - | -
Methylisocitrate lyase | Methylisocitrate <=> Pyruvate + Succinate | mitochondria | 4.1.3.30 | - | -
MCITLm | 2-Methylcitrate <=> Pyruvate + Succinate | mitochondria | 4.1.3.30 | - | -
Inorganic diphosphatase | H2O + Diphosphate <=> H+ + 2 Phosphate | cytosol | 3.6.1.1 | - | -
Inorganic triphosphatase | H2O + Inorganic triphosphate <=> H+ + Phosphate + Diphosphate | cytosol | 3.6.1.25 | - | -
Phosphoenolpyruvate carboxylase | CO2 + H2O + Phosphoenolpyruvate <=> H+ + Oxaloacetate + Phosphate | cytosol | 4.1.1.31 | - | -
Phosphoenolpyruvate carboxykinase | ATP + Oxaloacetate <=> ADP + CO2 + Phosphoenolpyruvate | cytosol | 4.1.1.49 | - | -